SRR9205976.asm1 (Gibbons-Lab/2021_microbiome_course_data): Cofactor and Prosthetic Group Biosynthesis
Organism: an organism or community that the file does not name
90 reactions and 77 genes.
The model file names no subsystems; reactions are grouped by the subsystem or pathway that their identifiers have in BiGG, VMH, KEGG or MetaCyc, so a group may be only a fragment of its pathway.

- 4-amino-4-deoxychorismate => 4-Aminobenzoate + H+ + Pyruvate in the cytosol. 4-aminobenzoate synthase (EC 4.1.3.38), encoded by k141_38_87 or k141_60_282.
- 4-Aminobenzoate + 6-hydroxymethyl-dihydropterin pyrophosphate => Dihydropteroate + Diphosphate in the cytosol. Dihydropteroate synthase (EC 2.5.1.15), encoded by k141_26_204.
- ATP + Dihydropteroate + L-Glutamate => ADP + 7,8-Dihydrofolate + H+ + Phosphate in the cytosol. Dihydrofolate synthase (EC 6.3.2.12, 6.3.2.17), encoded by k141_25_47.
- 7,8-Dihydrofolate + H+ + Nicotinamide adenine dinucleotide phosphate - reduced <=> Nicotinamide adenine dinucleotide phosphate + 5,6,7,8-Tetrahydrofolate in the cytosol. Dihydrofolate reductase (EC 1.5.1.3), encoded by k141_26_204 or k141_44_57 or k141_5_133 or k141_5_134.
- Glyceraldehyde 3-phosphate + H+ + Pyruvate => CO2 + 1-deoxy-D-xylulose 5-phosphate in the cytosol. 1-deoxy-D-xylulose 5-phosphate synthase (EC 2.2.1.7), encoded by k141_25_159.
- 1-deoxy-D-xylulose 5-phosphate + H+ + Nicotinamide adenine dinucleotide phosphate - reduced => 2-C-methyl-D-erythritol 4-phosphate + Nicotinamide adenine dinucleotide phosphate in the cytosol. 1-deoxy-D-xylulose reductoisomerase (EC 1.1.1.267), encoded by k141_26_190.
- 2-C-methyl-D-erythritol 4-phosphate + CTP + H+ => 4-(cytidine 5'-diphospho)-2-C-methyl-D-erythritol + Diphosphate in the cytosol. 2-C-methyl-D-erythritol 4-phosphate cytidylyltransferase (EC 2.7.7.60), encoded by k141_23_20.
- 4-(cytidine 5'-diphospho)-2-C-methyl-D-erythritol + ATP => 2-phospho-4-(cytidine 5'-diphospho)-2-C-methyl-D-erythritol + ADP + H+ in the cytosol. 4-(cytidine 5'-diphospho)-2-C-methyl-D-erythritol kinase (EC 2.7.1.148), encoded by k141_23_37.
- 2-phospho-4-(cytidine 5'-diphospho)-2-C-methyl-D-erythritol => 2-C-methyl-D-erythritol 2,4-cyclodiphosphate + CMP in the cytosol. 2-C-methyl-D-erythritol 2,4-cyclodiphosphate synthase (EC 4.6.1.12), encoded by k141_60_233.
- 2-C-methyl-D-erythritol 2,4-cyclodiphosphate + Nicotinamide adenine dinucleotide - reduced => 1-hydroxy-2-methyl-2-(E)-butenyl 4-diphosphate + H2O + Nicotinamide adenine dinucleotide in the cytosol. 2C-methyl-D-erythritol 2,4 cyclodiphosphate dehydratase, encoded by k141_25_126.
- 1-hydroxy-2-methyl-2-(E)-butenyl 4-diphosphate + H+ + Nicotinamide adenine dinucleotide - reduced => Dimethylallyl diphosphate + H2O + Nicotinamide adenine dinucleotide in the cytosol. 1-hydroxy-2-methyl-2-(E)-butenyl 4-diphosphate reductase (dmpp) (EC 1.17.1.2), encoded by k141_25_345 or k141_25_42.
- Dimethylallyl diphosphate + Isopentenyl diphosphate => Geranyl diphosphate + Diphosphate in the cytosol. Dimethylallyltranstransferase (EC 2.5.1.1), encoded by k141_25_117 or k141_38_297.
- Geranyl diphosphate + Isopentenyl diphosphate => Farnesyl diphosphate + Diphosphate in the cytosol. Geranyltranstransferase (EC 2.5.1.10), encoded by k141_25_117 or k141_38_297 or k141_51_16.
- Farnesyl diphosphate + 5 Isopentenyl diphosphate => All-trans-Octaprenyl diphosphate + 5 Diphosphate in the cytosol. Octaprenyl pyrophosphate synthase (EC 2.5.1.90), encoded by k141_38_297.
- 1,4-Dihydroxy-2-naphthoate + H+ + All-trans-Octaprenyl diphosphate => 2-Demethylmenaquinol 8 + CO2 + Diphosphate in the cytosol. 1,4-dihydroxy-2-naphthoate octaprenyltransferase (EC 2.5.1.74), encoded by k141_38_307 and k141_60_71.
- 2-Demethylmenaquinol 8 + S-Adenosyl-L-methionine => S-Adenosyl-L-homocysteine + H+ + Menaquinol 8 in the cytosol. S-adenosylmethione:2-demthylmenaquinole methyltransferase (menaquinone 8) (EC 2.1.1.163), encoded by k141_38_404.
- 4-Hydroxybenzoate + All-trans-Octaprenyl diphosphate => 3-Octaprenyl-4-hydroxybenzoate + Diphosphate in the cytosol. Hydroxybenzoate octaprenyltransferase (EC 2.5.1.39), encoded by k141_60_71.
- 3-Octaprenyl-4-hydroxybenzoate + H+ => 2-Octaprenylphenol + CO2 in the cytosol. Octaprenyl-hydroxybenzoate decarboxylase (EC 4.1.1.98), encoded by k141_38_307 or k141_49_26.
- 2-Octaprenylphenol + 0.5 O2 => 2-Octaprenyl-6-hydroxyphenol in the cytosol. 2-Octaprenylphenol hydroxylase, no gene assigned.
- Farnesyl diphosphate + 8 Isopentenyl diphosphate + H+ => 8 Diphosphate + Undecaprenyl diphosphate in the cytosol. Undecaprenyl diphosphate synthase (EC 2.5.1.31), encoded by k141_51_16 or (k141_38_297 and k141_51_16).
- 1-hydroxy-2-methyl-2-(E)-butenyl 4-diphosphate + H+ + Nicotinamide adenine dinucleotide - reduced => H2O + Isopentenyl diphosphate + Nicotinamide adenine dinucleotide in the cytosol. 1-hydroxy-2-methyl-2-(E)-butenyl 4-diphosphate reductase (ipdp) (EC 1.17.1.2), encoded by k141_25_345 or k141_25_42.
- 1-deoxy-D-xylulose 5-phosphate + Nicotinamide adenine dinucleotide + O-Phospho-4-hydroxy-L-threonine => CO2 + 2 H2O + H+ + Nicotinamide adenine dinucleotide - reduced + Pyridoxine 5'-phosphate + Phosphate in the cytosol. Pyridoxine 5'-phosphate synthase, encoded by k141_25_332 or k141_51_14.
- Nicotinamide adenine dinucleotide + Pyridoxine 5'-phosphate => H+ + Nicotinamide adenine dinucleotide - reduced + Pyridoxal 5'-phosphate in the cytosol. Pyridoxine 5'-phosphate oxidase (anaerboic, no gene assigned.
- D-Alanine + Pyridoxal 5'-phosphate => Pyridoxamine 5'-phosphate + Pyruvate in the cytosol. D-alanine transaminase, encoded by k141_44_58.
- L-Alanine + Pyridoxal 5'-phosphate => Pyridoxamine 5'-phosphate + Pyruvate in the cytosol. Alanine transaminase, encoded by k141_44_58.
- Glyceraldehyde 3-phosphate + L-Glutamine + D-Ribulose 5-phosphate <=> L-Glutamate + 3 H2O + H+ + Phosphate + Pyridoxal 5'-phosphate in the cytosol. Pyridoxal 5-phosphate synthase (EC 4.3.3.6), no gene assigned.
- ATP + L-Glutamate + TRNA (Glu) => AMP + L-Glutamyl-tRNA(Glu) + Diphosphate in the cytosol. Glutamyl-tRNA synthetase (EC 6.1.1.17, 6.1.1.24), encoded by k141_31_34 or k141_39_4.
- L-Glutamyl-tRNA(Glu) + H+ + Nicotinamide adenine dinucleotide phosphate - reduced => L-Glutamate 1-semialdehyde + Nicotinamide adenine dinucleotide phosphate + TRNA (Glu) in the cytosol. Glutamyl-tRNA reductase (EC 1.2.1.70), no gene assigned.
- L-Glutamate 1-semialdehyde + H2O + Nicotinamide adenine dinucleotide phosphate => L-Glutamate + 2 H+ + Nicotinamide adenine dinucleotide phosphate - reduced in the cytosol. GSEALD, no gene assigned.
- L-Glutamate + 2-Oxo-3-hydroxy-4-phosphobutanoate <=> 2-Oxoglutarate + O-Phospho-4-hydroxy-L-threonine in the cytosol. O-Phospho-4-hydroxy-L-threonine:2-oxoglutarate aminotransferase (EC 2.6.1.52), encoded by k141_60_159.
- 2-Oxoglutarate + H+ + Isochorismate => 2-succinyl-5-enolpyruvyl-6-hydroxy-3-cyclohexene-1-carboxylate + CO2 in the cytosol. 2-succinyl-5-enolpyruvyl-6-hydroxy-3-cyclohexene-1-carboxylate synthase (EC 2.2.1.9), no gene assigned.
- 2-succinyl-5-enolpyruvyl-6-hydroxy-3-cyclohexene-1-carboxylate => 2-Succinyl-6-hydroxy-2,4-cyclohexadiene-1-carboxylate + Pyruvate in the cytosol. 2-succinyl-6-hydroxy-2,4-cyclohexadiene 1-carboxylate synthase (EC 4.2.99.20), encoded by k141_51_25.
- 2-Succinyl-6-hydroxy-2,4-cyclohexadiene-1-carboxylate => H2O + O-Succinylbenzoate in the cytosol. O-succinylbenzoate-CoA synthase (EC 4.2.1.113), no gene assigned.
- ATP + Coenzyme A + O-Succinylbenzoate => AMP + Diphosphate + O-Succinylbenzoyl-CoA in the cytosol. O-succinylbenzoate-CoA ligase (EC 6.2.1.26), encoded by k141_60_73.
- O-Succinylbenzoyl-CoA => Coenzyme A + 1,4-Dihydroxy-2-naphthoate in the cytosol. Naphthoate synthase (EC 4.1.3.36), no gene assigned.
- H2O + O-Phospho-4-hydroxy-L-threonine => 4-Hydroxy-L-threonine + Phosphate in the cytosol. 4-Hydroxy-L-threonine synthase (EC 4.2.3.1), encoded by k141_50_33.
- ATP + L-Cysteine + 1-deoxy-D-xylulose 5-phosphate + L-Tyrosine => 4-Hydroxy-benzyl alcohol + 4-Methyl-5-(2-phosphoethyl)-thiazole + L-Alanine + AMP + CO2 + H2O + H+ + Diphosphate in the cytosol. Thiazole phosphate synthesis, no gene assigned.
- 2-Methyl-4-amino-5-hydroxymethylpyrimidine diphosphate + 4-Methyl-5-(2-phosphoethyl)-thiazole + H+ => Diphosphate + Thiamin monophosphate in the cytosol. Thiamine-phosphate diphosphorylase (EC 2.5.1.3), no gene assigned.
- ATP + Thiamin monophosphate => ADP + Thiamine diphosphate in the cytosol. Thiamine-phosphate kinase (EC 2.7.4.16), encoded by k141_25_352 or k141_31_7 or k141_7_55.
- H2O + Thiamine diphosphate => H+ + Phosphate + Thiamin monophosphate in the cytosol. Thiamin pyrophosphatase (EC 3.6.1.-, 3.6.1.15), encoded by k141_38_102.
- L-Aspartate + H+ => Beta-Alanine + CO2 in the cytosol. Aspartate 1-decarboxylase (EC 4.1.1.11, 4.1.1.15), encoded by k141_23_12 or k141_26_114.
- Beta-Alanine + ATP + (R)-Pantoate => AMP + H+ + (R)-Pantothenate + Diphosphate in the cytosol. Pantothenate synthase (EC 6.3.2.1), encoded by k141_23_13.
- ATP + (R)-Pantothenate => D-4'-Phosphopantothenate + ADP + H+ in the cytosol. Pantothenate kinase (EC 2.7.1.33), encoded by k141_49_13.
- D-4'-Phosphopantothenate + CTP + L-Cysteine => N-((R)-4-Phosphopantothenoyl)-L-cysteine + CMP + H+ + Diphosphate in the cytosol. Phosphopantothenate-cysteine ligase (EC 6.3.2.5), encoded by k141_25_393.
- N-((R)-4-Phosphopantothenoyl)-L-cysteine + H+ => CO2 + Pantetheine 4'-phosphate in the cytosol. Phosphopantothenoylcysteine decarboxylase (EC 4.1.1.36), encoded by k141_25_393.
- ATP + H+ + Pantetheine 4'-phosphate => Dephospho-CoA + Diphosphate in the cytosol. Pantetheine-phosphate adenylyltransferase (EC 2.7.7.3), encoded by k141_47_109.
- ATP + Dephospho-CoA => ADP + Coenzyme A + H+ in the cytosol. Dephospho-CoA kinase (EC 2.7.1.24), encoded by k141_26_205.
- L-Aspartate + Ubiquinone-8 => H+ + Iminoaspartate + Ubiquinol-8 in the cytosol. L-aspartate oxidase, encoded by k141_25_375.
- Dihydroxyacetone phosphate + Iminoaspartate => 2 H2O + Phosphate + Quinolinate in the cytosol. Quinolinate synthase (EC 2.5.1.72), encoded by k141_38_90.
- 2 H+ + 5-Phospho-alpha-D-ribose 1-diphosphate + Quinolinate => CO2 + Nicotinate D-ribonucleotide + Diphosphate in the cytosol. Nicotinate-nucleotide diphosphorylase (carboxylating) (EC 2.4.2.19), encoded by k141_5_9.
- L-Aspartate + Menaquinone 8 => H+ + Iminoaspartate + Menaquinol 8 in the cytosol. L-aspartate oxidase, encoded by k141_25_375.
- L-Aspartate + Fumarate => H+ + Iminoaspartate + Succinate in the cytosol. L-aspartate oxidase (EC 1.5.99), encoded by k141_25_375.
- L-Aspartate + O2 => Hydrogen peroxide + H+ + Iminoaspartate in the cytosol. L-aspartate oxidase (EC 1.4.3.16), encoded by k141_25_375.
- Chorismate => 4-Hydroxybenzoate + Pyruvate in the cytosol. Chorismate pyruvate lyase (EC 4.1.3.40), no gene assigned.
- D-Ribulose 5-phosphate => 3,4-dihydroxy-2-butanone 4-phosphate + Formate in the cytosol. 3,4-Dihydroxy-2-butanone-4-phosphate synthase (EC 4.1.99.12), encoded by k141_60_144.
- 4-(1-D-Ribitylamino)-5-aminouracil + 3,4-dihydroxy-2-butanone 4-phosphate => 6,7-Dimethyl-8-(1-D-ribityl)lumazine + 2 H2O + Phosphate in the cytosol. Riboflavin synthase (EC 2.5.1.78, 2.5.1.9), encoded by k141_23_52 or k141_25_307 or (k141_23_52 and k141_25_307).
- 2 6,7-Dimethyl-8-(1-D-ribityl)lumazine => 4-(1-D-Ribitylamino)-5-aminouracil + Riboflavin C17H20N4O6 in the cytosol. Riboflavin synthase (EC 2.5.1.9), encoded by k141_23_52 or k141_25_307 or (k141_23_52 and k141_25_307).
- ATP + Riboflavin C17H20N4O6 => ADP + FMN C17H19N4O9P + H+ in the cytosol. Riboflavin kinase (EC 2.7.1.26), encoded by k141_23_9 or k141_60_28.
- ATP + FMN C17H19N4O9P + H+ => Flavin adenine dinucleotide oxidized + Diphosphate in the cytosol. FMN adenylyltransferase (EC 2.7.7.2), encoded by k141_23_9 or k141_60_28.
- FMN C17H19N4O9P + H+ + Nicotinamide adenine dinucleotide - reduced => Reduced FMN + Nicotinamide adenine dinucleotide in the cytosol. FMN reductase (EC 1.5.1.-, 1.5.1.36, 1.5.1.39, 1.5.1.41, 1.5.1.42), encoded by k141_38_409.
- FMN C17H19N4O9P + H+ + Nicotinamide adenine dinucleotide phosphate - reduced => Reduced FMN + Nicotinamide adenine dinucleotide phosphate in the cytosol. FMN reductase (EC 1.5.1.-, 1.5.1.38, 1.5.1.39), encoded by k141_38_409 or k141_60_111.
- D-Erythrose 4-phosphate + H2O + Nicotinamide adenine dinucleotide <=> 4-Phospho-D-erythronate + 2 H+ + Nicotinamide adenine dinucleotide - reduced in the cytosol. Erythrose 4-phosphate dehydrogenase (EC 1.2.1.72), encoded by k141_47_29.
- 4-Phospho-D-erythronate + Nicotinamide adenine dinucleotide <=> H+ + Nicotinamide adenine dinucleotide - reduced + 2-Oxo-3-hydroxy-4-phosphobutanoate in the cytosol. Erythronate 4-phosphate (4per) dehydrogenase (EC 1.1.1.290), encoded by k141_5_182 or k141_60_116.
- ATP + GDP => AMP + H+ + Guanosine 3',5'-bis(diphosphate) in the cytosol. GDP diphosphokinase (EC 2.7.6.5), encoded by k141_38_351 or k141_60_195.
- H2O + Guanosine 3',5'-bis(diphosphate) => GDP + Diphosphate in the cytosol. Guanosine-3',5'-bis(diphosphate) 3'-diphosphatase (EC 3.1.7.2), encoded by k141_60_195 or k141_60_63.
- Oxidized glutathione + H+ + Nicotinamide adenine dinucleotide phosphate - reduced <=> 2 Reduced glutathione + Nicotinamide adenine dinucleotide phosphate in the cytosol. Glutathione oxidoreductase (EC 1.8.1.7), encoded by k141_49_3.
- Reduced glutathione + H2O => Cys Gly + L-Glutamate in the periplasm. Glutathione hydralase (periplasmic) (EC 3.4.19.13), no gene assigned.
- GTP + H2O => 2-Amino-4-hydroxy-6-(erythro-1,2,3-trihydroxypropyl)dihydropteridine triphosphate + Formate + H+ in the cytosol. GTP cyclohydrolase I (EC 3.5.4.16), encoded by k141_38_101.
- 2-Amino-4-hydroxy-6-(erythro-1,2,3-trihydroxypropyl)dihydropteridine triphosphate + H2O => Dihydroneopterin monophosphate + H+ + Diphosphate in the cytosol. Dihydroneopterin triphosphate pyrophosphatase (EC 3.6.1.67), encoded by k141_25_93 or k141_5_214 or k141_7_20.
- Dihydroneopterin monophosphate + H2O => Dihydroneopterin + Phosphate in the cytosol. Dihydroneopterin monophosphate dephosphorylase (EC 3.6.1.-), encoded by k141_25_93 or k141_31_44 or k141_5_214 or k141_7_20.
- Dihydroneopterin <=> 6-hydroxymethyl dihydropterin + Glycolaldehyde in the cytosol. Dihydroneopterin aldolase reversible (EC 4.1.2.25), encoded by k141_4_1.
- 6-hydroxymethyl dihydropterin + ATP => 6-hydroxymethyl-dihydropterin pyrophosphate + AMP + H+ in the cytosol. 6-hydroxymethyl-dihydropterin pyrophosphokinase (EC 2.7.6.3), encoded by k141_38_29.
- GTP + 3 H2O => 2,5-Diamino-6-(ribosylamino)-4-(3H)-pyrimidinone 5'-phosphate + Formate + 2 H+ + Diphosphate in the cytosol. GTP cyclohydrolase II (25drapp) (EC 3.5.4.25), encoded by k141_60_144.
- 2,5-Diamino-6-(ribosylamino)-4-(3H)-pyrimidinone 5'-phosphate + H2O + H+ => 5-Amino-6-(5'-phosphoribosylamino)uracil + Ammonium in the cytosol. Diaminohydroxyphosphoribosylaminopryrimidine deaminase (25drapp) (EC 3.5.4.26), no gene assigned.
- 5-Amino-6-(5'-phosphoribosylamino)uracil + H+ + Nicotinamide adenine dinucleotide phosphate - reduced => 5-Amino-6-(5'-phosphoribitylamino)uracil + Nicotinamide adenine dinucleotide phosphate in the cytosol. 5-amino-6-(5-phosphoribosylamino)uracil reductase (EC 1.1.1.193), encoded by k141_12_35.
- 5-Amino-6-(5'-phosphoribitylamino)uracil + H2O => 4-(1-D-Ribitylamino)-5-aminouracil + Phosphate in the cytosol. Pyrimidine phosphatase (EC 3.1.3.-, 3.1.3.104), encoded by k141_23_52 and k141_25_307.
- ATP + GTP => AMP + Guanosine 3'-diphosphate 5'-triphosphate + H+ in the cytosol. GTP diphosphokinase (EC 2.7.6.5), encoded by k141_38_351 or k141_60_195.
- Guanosine 3'-diphosphate 5'-triphosphate + H2O => GTP + Diphosphate in the cytosol. Guanosine 3'-diphosphate 5'-triphosphate 3'-diphosphatase (EC 3.1.7.2), encoded by k141_60_195 or k141_60_63.
- Chorismate <=> Isochorismate in the cytosol. Isochorismate synthase (EC 5.4.4.2), no gene assigned.
- ATP + L-Threonine => ADP + H+ + L-Threonine O-3-phosphate in the cytosol. L threonine kinase (EC 2.7.1.177), encoded by k141_60_217.
- 3-Methyl-2-oxobutanoate + H2O + 5,10-Methylenetetrahydrofolate => 2-Dehydropantoate + 5,6,7,8-Tetrahydrofolate in the cytosol. 3-methyl-2-oxobutanoate hydroxymethyltransferase (EC 2.1.2.11), encoded by k141_31_31.
- 2-Dehydropantoate + H+ + Nicotinamide adenine dinucleotide phosphate - reduced => Nicotinamide adenine dinucleotide phosphate + (R)-Pantoate in the cytosol. 2-dehydropantoate 2-reductase (EC 1.1.1.169), encoded by k141_50_28.
- H2O + Nicotinamide adenine dinucleotide => AMP + 2 H+ + NMN in the cytosol. NAD diphosphatase (EC 3.6.1.22, 3.6.1.9), encoded by k141_26_160 or k141_28_3.
- ATP + H+ + NMN => Nicotinamide adenine dinucleotide + Diphosphate in the cytosol. Nicotinamide-nucleotide adenylyltransferase (EC 2.7.7.1, 2.7.7.18), encoded by k141_60_162.
- H2O + NMN => Ammonium + Nicotinate D-ribonucleotide in the cytosol. Nicotinamide-nucleotide amidase (EC 3.5.1.42), encoded by k141_5_184.
- ATP + Nicotinamide adenine dinucleotide => ADP + H+ + Nicotinamide adenine dinucleotide phosphate in the cytosol. NAD kinase (EC 2.7.1.23), encoded by k141_51_15.
- H2O + Nicotinamide adenine dinucleotide => ADPribose + H+ + Nicotinamide in the cytosol. NAD nucleosidase (EC 3.2.2.5, 3.2.2.6, 3.5.1.-), no gene assigned.
- ATP + Deamino-NAD+ + Ammonium => AMP + H+ + Nicotinamide adenine dinucleotide + Diphosphate in the cytosol. NAD synthase (nh3) (EC 6.3.1.5, 6.3.5.1), encoded by k141_30_3 or k141_7_44.
- 5-amino-1-(5-phospho-D-ribosyl)imidazole + H2O + Nicotinamide adenine dinucleotide => 4-Amino-2-methyl-5-phosphomethylpyrimidine + 2 Formate + 3 H+ + Nicotinamide adenine dinucleotide - reduced in the cytosol. 4-amino-2-methyl-5-phosphomethylpyrimidine synthetase, no gene assigned.
- 4-Amino-2-methyl-5-phosphomethylpyrimidine + ATP => 2-Methyl-4-amino-5-hydroxymethylpyrimidine diphosphate + ADP in the cytosol. Phosphomethylpyrimidine kinase (EC 2.7.4.7), no gene assigned.

Genes: k141_50_33, k141_38_87, k141_60_282, k141_44_58, k141_38_404, k141_12_35, k141_23_12, k141_26_114, k141_25_375, k141_23_37, k141_60_144, k141_26_204, k141_44_57, k141_5_133, k141_5_134, k141_25_47, k141_38_307, k141_60_71, k141_4_1, k141_25_117, k141_38_297, k141_25_345, k141_25_42, k141_25_93, k141_31_44, k141_5_214, k141_7_20, k141_26_205, k141_50_28, k141_26_190, k141_25_159, k141_47_29, k141_23_9, k141_60_28, k141_38_409, k141_60_111, k141_38_351, k141_60_195, k141_60_63, k141_31_34, k141_39_4, k141_51_16, k141_49_3, k141_38_101, k141_38_29, k141_60_217, k141_25_126, k141_60_233, k141_23_20, k141_31_31, k141_26_160, k141_28_3, k141_51_15, k141_30_3, k141_7_44, k141_60_162, k141_5_184, k141_5_9, k141_60_159, k141_49_26, k141_23_13, k141_25_332, k141_51_14, k141_5_182, k141_60_116, k141_23_52, k141_25_307, k141_49_13, k141_25_393, k141_47_109, k141_38_90, k141_51_25, k141_60_73, k141_38_102, k141_25_352, k141_31_7, k141_7_55